Archaellin Synthesis in an organism or community that the file does not name
Subsystem of iMR539_curated (GabYvonDurocher/etcGEMs), a genome-scale metabolic model of an organism or community that the file does not name. It holds 13 reactions and 14 genes.

1. UDP-N-acetyl-D-glucosamine:NAD+ 6-oxidoreductase (rxn00298[c0]), EC 1.1.1.136
   H2O + 2 NAD + UDP-N-acetylglucosamine <=> 3 H+ + 2 NADH + UDP-N-acetyl-D-glucosaminouronate  (cytosol)
   Genes: MMP0353

2. UDP-GlcNAcA:NAD+ oxidoreductase (UGAor)
   NAD + UDP-N-acetyl-D-glucosaminouronate <=> NADH + H2 + UDP-2-acetamido-2-deoxy-3-oxo-glucuronate[c0]  (cytosol)
   Genes: MMP0352

3. UDP-GlcNAC(3keto)A aminase (UGNAa)
   L-Glutamate + UDP-2-acetamido-2-deoxy-3-oxo-glucuronate[c0] <=> 2-Oxoglutarate + UDP-2-acetamido-3-amino-2,3-dideoxy-glucuronate[c0]  (cytosol)
   Genes: MMP0351

4. UDP-GlcNAc(3NH2)A N-acetylase (UGNAna)
   Acetyl-CoA + UDP-2-acetamido-3-amino-2,3-dideoxy-glucuronate[c0] <=> H+ + CoA + UDP-2,3-diacetamido-2,3-dideoxy-glucuronate[c0]  (cytosol)
   Genes: MMP0350

5. UDP-GlcNAc(3NAc)A epimerase (UGNAe)
   UDP-2,3-diacetamido-2,3-dideoxy-glucuronate[c0] <=> UDP-2,3-diacetamido-2,3-dideoxy-mannuronate[c0]  (cytosol)
   Genes: MMP0357

6. UDP-ManNAcA aminotransferase (UMNAat)
   H2O + L-Glutamine + UDP-2,3-diacetamido-2,3-dideoxy-mannuronate[c0] <=> L-Glutamate + UDP-3-acetamido-2,3-diaminomannuronate[c0]  (cytosol)
   Genes: MMP1081 and MMP1082 and MMP1083

7. ManNAc3NAmA glycosyltransferase (MANgt)
   UDP-3-acetamido-2,3-diaminomannuronate[c0] + Lipid_disaccharide[c0] <=> Lipid_trisaccharide[c0]  (cytosol)
   Genes: MMP1080

8. NDP-2-acetamino-2,4-dideoxy-5-O-methyl-hexos-5-ulo-1,5-pyranose glycosyltransferase (2NACgt)
   NDP-2-acetamino-2,4-dideoxy-5-O-methyl-hexos-5-ulo-1,5-pyranose[c0] + Lipid_trisaccharide[c0] <=> Lipid_tetrasaccharide[c0]  (cytosol)
   Genes: MMP1088

9. Tetrasaccharide oligosaccharyltransferase (TSot)
   L-Threonine + Lipid_tetrasaccharide[c0] <=> Lipid tetrasaccharide Thr[c0]  (cytosol)
   Genes: MMP1084

10. GlcNAc3NAcA glycosyltransferase (GLCgt)
   UDP-2,3-diacetamido-2,3-dideoxy-glucuronate[c0] + Lipid_monosaccharide[c0] <=> Lipid_disaccharide[c0]  (cytosol)
   Genes: MMP1079

11. NDP-2-acetamino-2,4-dideoxy-5-O-methyl-hexos-5-ulo-1,5-pyranose methyltransferase (2NACmt)
   NDP-2-acetamino-2,4-dideoxy-5-O-methyl-hexos-5-ulo-1,5-pyranose[c0] <=> NDP-(5S)-2-acetamido-2,4-dideoxy-5-O-methyl-alpha-L-erythro-hexos-5-ulo-1,5-pyranose[c0]  (cytosol)
   Genes: MMP1085

12. Tetrasaccharide oligosaccharyltransferase (TSost)
   Lipid tetrasaccharide Thr[e0] + Flagellin[e0] <=> Archaellin[e0]  (extracellular)
   Genes: MMP1424

13. GalNAc glycosyltransferase (GALgt)
   UDP-N-acetyl-D-galactosamine + Membrane_lipid[c0] <=> Lipid_monosaccharide[c0]  (cytosol)

Genes: MMP0353, MMP0352, MMP0351, MMP0350, MMP0357, MMP1081, MMP1082, MMP1083, MMP1085, MMP1084, MMP1079, MMP1080, MMP1088, MMP1424